One subsystem of Brevundimonas-naejangsanensis (paromita98/RECONSTRUCTION-OF-GENOME-SCALE-METABOLIC-MODEL), a genome-scale metabolic model of Brevundimonas naejangsanensis: 8 reactions and 12 genes.

1. carbonate hydro-lyase (carbon-dioxide-forming), EC 4.2.1.1
   H+ + H2CO3 ⇌ H2O + CO2  (cytosol)
   Genes: NZ_CP032707_1_2889975_2888692 and NZ_CP032707_1_2895007_2894015 and NZ_CP032707_1_2900557_2899391
   KEGG R00132, R10092; MetaNetX MNXR100482

2. (3S)-citramalyl-CoA pyruvate-lyase (acetyl-CoA-forming), EC 4.1.3.25
   L-Citramalyl-CoA ⇌ H+ + Pyruvate + Acetyl-CoA  (cytosol)
   KEGG R00237; MetaNetX MNXR106437

3. Acetyl-CoA carbon-dioxide ligase, EC 2.1.3.15
   Acetyl-CoA + carboxybiotin → Malonyl-CoA + BIOT  (cytosol)
   Genes: NZ_CP032707_1_2750112_2751041 and NZ_CP032707_1_902352_901522

4. 3-oxopropanoate:NADP+ oxidoreductase (CoA-malonylating), EC 1.2.1.18
   NADP + CoA + 3-Oxopropanoate ⇌ H+ + NADPH + Malonyl-CoA  (cytosol)
   Genes: NZ_CP032707_1_1326563_1327969 or NZ_CP032707_1_153547_152096
   KEGG R00740; MetaNetX MNXR106663

5. Acetyl-CoA:carbon-dioxide ligase (ADP-forming), EC 2.1.3.15
   Acetyl-CoA + Carboxybiotin-carboxyl-carrier protein → Malonyl-CoA + Holo-[carboxylase]  (cytosol)
   Genes: NZ_CP032707_1_2750112_2751041 and NZ_CP032707_1_902352_901522
   KEGG R04386; MetaNetX MNXR95220

6. biotin-carboxyl-carrier-protein:carbon-dioxide ligase (ADP-forming), EC 6.3.4.14
   ATP + H2CO3 + Holo-[carboxylase] → Phosphate + H+ + ADP + Carboxybiotin-carboxyl-carrier protein  (cytosol)
   Genes: NZ_CP032707_1_148734_147364 or NZ_CP032707_1_2080777_2082759 or NZ_CP032707_1_2992632_2993960
   KEGG R04385; MetaNetX MNXR96330

7. 3-Hydroxypropionyl-CoA hydro-lyase, EC 4.2.1.17
   3-Hydroxypropanoyl-CoA ⇌ H2O + Acrylyl-CoA  (cytosol)
   Genes: NZ_CP032707_1_191874_189739 or NZ_CP032707_1_851666_853837
   KEGG R03045; MetaNetX MNXR100691

8. 3-hydroxypropionate:NADP+ oxidoreductase, EC 1.1.1.298
   H+ + NADPH + 3-Oxopropanoate → NADP + Hydracrylic acid  (cytosol)

Subsystem: glyoxylate assimilation